Path2Models BMID000000140902: N-Glycan biosynthesis
Organism: Halorhabdus utahensis (strain DSM 12940 / JCM 11049 / AX-2)
2 reactions and 3 genes.
The model assigns no subsystems; reactions are grouped by the KEGG pathway of their KEGG reaction, so a group may be only a fragment of its pathway. Arrows are two-way because the pipeline did not curate directions.

1. R05976_c (MNXR36248_i), EC 2.4.99.18
   Dolichyl diphosphate + MNXM9288 <=> Protein asparagine + MNXM9308  (intracellular)
   Genes: HUTA_RS10430 or HUTA_RS13745

2. GDPmannose:dolichyl-phosphate O-beta-D-mannosyltransferase (MNXR59218_i), EC 2.4.1.83
   H(+) + GDP-alpha-D-mannose + Dolichyl phosphate <=> Dolichyl phosphate D-mannose + GDP(2-)  (intracellular)
   Genes: aglJ